One subsystem of KBase model GCF_000478885.1, a genome-scale metabolic model of Adlercreutzia equolifaciens DSM 19450: 5 reactions and 1 gene.
The model file names no subsystems; reactions are grouped by the subsystem or pathway that their identifiers have in BiGG, VMH, KEGG or MetaCyc, so a group may be only a fragment of its pathway.

1. (S)-Hydroxydecanoyl-CoA hydro-lyase, EC 4.2.1.17, 4.2.1.74
   (S)-Hydroxydecanoyl-CoA <-> H2O + (2E)-Decenoyl-CoA  (cytosol)
   Genes: AEQU_RS04805

2. (S)-3-Hydroxydodecanoyl-CoA hydro-lyase, EC 4.2.1.17, 4.2.1.74
   (S)-3-Hydroxydodecanoyl-CoA <-> H2O + (2E)-Dodecenoyl-CoA  (cytosol)
   Genes: AEQU_RS04805

3. (S)-3-Hydroxyhexadecanoyl-CoA hydro-lyase, EC 4.2.1.17, 4.2.1.74
   (S)-3-Hydroxyhexadecanoyl-CoA <-> H2O + (2E)-Hexadecenoyl-CoA  (cytosol)
   Genes: AEQU_RS04805

4. (S)-Hydroxyoctanoyl-CoA hydro-lyase, EC 4.2.1.17, 4.2.1.74
   (S)-Hydroxyoctanoyl-CoA <-> H2O + (2E)-Octenoyl-CoA  (cytosol)
   Genes: AEQU_RS04805

5. (S)-3-Hydroxytetradecanoyl-CoA hydro-lyase, EC 4.2.1.17, 4.2.1.74
   (S)-3-Hydroxytetradecanoyl-CoA <-> H2O + (2E)-Tetradecenoyl-CoA  (cytosol)
   Genes: AEQU_RS04805

Subsystem: Fatty acid elongation